One subsystem of blankName (saracardoso/Metabolic_Models), a genome-scale metabolic model of Homo sapiens: 30 reactions and 13 genes.

1. MAR07225, EC 3.2.1.166
   H2O + heparan sulfate proteoglycan => [protein]-L-serine + heparan sulfate, free chain  (lysosome)
   Genes: HPSE2 or HPSE
   MetaNetX MNXR100738

2. MAR07226, EC 3.1.6.14
   H2O + heparan sulfate, free chain => H+ + heparan sulfate, degradation product 1 + sulfate  (lysosome)
   Genes: GNS
   MetaNetX MNXR104219

3. MAR07227, EC 3.10.1.1
   H2O + heparan sulfate, degradation product 1 => H+ + heparan sulfate, degradation product 2 + sulfate  (lysosome)
   Genes: SGSH
   MetaNetX MNXR100705

4. MAR07228, EC 2.3.1.78
   acetyl-CoA [cytosol] + heparan sulfate, degradation product 2 [lysosome] => CoA [cytosol] + H+ [lysosome] + heparan sulfate, degradation product 3 [lysosome]
   Genes: HGSNAT
   MetaNetX MNXR100709

5. MAR07229, EC 3.2.1.50
   H2O + heparan sulfate, degradation product 3 => heparan sulfate, degradation product 4 + N-acetylglucosamine  (lysosome)
   Genes: NAGLU
   MetaNetX MNXR100189

6. MAR07230, EC 3.2.1.76
   H2O + heparan sulfate, degradation product 4 => heparan sulfate, degradation product 5 + L-iduronic acid  (lysosome)
   Genes: IDUA
   MetaNetX MNXR100797

7. MAR07231, EC 3.1.6.14
   H2O + heparan sulfate, degradation product 5 => H+ + heparan sulfate, degradation product 6 + sulfate  (lysosome)
   Genes: GNS
   MetaNetX MNXR104227

8. MAR07232, EC 3.10.1.1
   H2O + heparan sulfate, degradation product 6 => H+ + heparan sulfate, degradation product 7 + sulfate  (lysosome)
   Genes: SGSH
   MetaNetX MNXR100706

9. MAR07233, EC 2.3.1.78
   acetyl-CoA [cytosol] + heparan sulfate, degradation product 7 [lysosome] => CoA [cytosol] + H+ [lysosome] + heparan sulfate, degradation product 8 [lysosome]
   Genes: HGSNAT
   MetaNetX MNXR100710

10. MAR07234, EC 3.2.1.50
   H2O + heparan sulfate, degradation product 8 => heparan sulfate, degradation product 9 + N-acetylglucosamine  (lysosome)
   Genes: NAGLU
   MetaNetX MNXR100190

11. MAR07235, EC 3.2.1.31
   H2O + heparan sulfate, degradation product 9 => glucuronate + heparan sulfate, degradation product 10  (lysosome)
   Genes: KL or GUSB
   MetaNetX MNXR100156

12. MAR07236
   H2O + heparan sulfate, degradation product 10 => H+ + heparan sulfate, degradation product 11 + sulfate  (lysosome)
   MetaNetX MNXR104168

13. MAR07237, EC 3.1.6.14
   H2O + heparan sulfate, degradation product 11 => H+ + heparan sulfate, degradation product 12 + sulfate  (lysosome)
   Genes: GNS
   MetaNetX MNXR104228

14. MAR07238, EC 3.10.1.1
   H2O + heparan sulfate, degradation product 12 => H+ + heparan sulfate, degradation product 13 + sulfate  (lysosome)
   Genes: SGSH
   MetaNetX MNXR100707

15. MAR07239, EC 2.3.1.78
   acetyl-CoA [cytosol] + heparan sulfate, degradation product 13 [lysosome] => CoA [cytosol] + H+ [lysosome] + heparan sulfate, degradation product 14 [lysosome]
   Genes: HGSNAT
   MetaNetX MNXR100711

16. MAR07240, EC 3.2.1.50
   H2O + heparan sulfate, degradation product 14 => heparan sulfate, degradation product 15 + N-acetylglucosamine  (lysosome)
   Genes: NAGLU
   MetaNetX MNXR100191

17. MAR07241, EC 3.1.6.13
   H2O + heparan sulfate, degradation product 15 => H+ + heparan sulfate, degradation product 16 + sulfate  (lysosome)
   Genes: IDS
   MetaNetX MNXR104159

18. MAR07242, EC 3.2.1.76
   H2O + heparan sulfate, degradation product 16 => heparan sulfate, degradation product 17 + L-iduronic acid  (lysosome)
   Genes: IDUA
   MetaNetX MNXR100798

19. MAR07243
   H2O + heparan sulfate, degradation product 17 => H+ + heparan sulfate, degradation product 18 + sulfate  (lysosome)
   MetaNetX MNXR104169

20. MAR07244, EC 3.10.1.1
   H2O + heparan sulfate, degradation product 18 => H+ + heparan sulfate, degradation product 19 + sulfate  (lysosome)
   Genes: SGSH
   MetaNetX MNXR100708

21. MAR07245, EC 2.3.1.78
   acetyl-CoA [cytosol] + heparan sulfate, degradation product 19 [lysosome] => CoA [cytosol] + H+ [lysosome] + heparan sulfate, degradation product 20 [lysosome]
   Genes: HGSNAT
   MetaNetX MNXR100712

22. MAR07246, EC 3.2.1.50
   H2O + heparan sulfate, degradation product 20 => heparan sulfate, degradation product 21 + N-acetylglucosamine  (lysosome)
   Genes: NAGLU
   MetaNetX MNXR100192

23. MAR07247, EC 3.1.6.13
   H2O + heparan sulfate, degradation product 21 => H+ + heparan sulfate, degradation product 22 + sulfate  (lysosome)
   Genes: IDS
   MetaNetX MNXR104160

24. MAR07248, EC 3.2.1.76
   H2O + heparan sulfate, degradation product 22 => heparan sulfate, degradation product 23 + L-iduronic acid  (lysosome)
   Genes: IDUA
   MetaNetX MNXR100799

25. MAR07249
   H2O + heparan sulfate, degradation product 23 => H+ + heparan sulfate, degradation product 24 + sulfate  (lysosome)
   MetaNetX MNXR104170

26. MAR07250, EC 3.2.1.50
   H2O + heparan sulfate, degradation product 24 => heparan sulfate, degradation product 25 + N-acetylglucosamine  (lysosome)
   Genes: NAGLU
   MetaNetX MNXR100193

27. MAR07251
   3 H2O + heparan sulfate, degradation product 25 => D-xylose + 2 galactose + glucuronate  (lysosome)
   MetaNetX MNXR101071

28. MAR07571, EC 3.2.1.31
   H2O + hyaluronate => glucuronate + hyaluronan degradation product 1  (lysosome)
   Genes: KL or GUSB
   MetaNetX MNXR100162

29. MAR07572, EC 3.2.1.52
   H2O + hyaluronan degradation product 1 => hyaluronan biosynthesis, precursor 1 + N-acetylglucosamine  (lysosome)
   Genes: HEXB or HEXD or HEXA
   MetaNetX MNXR101827

30. MAR07573
   2 H2O + hyaluronan biosynthesis, precursor 1 => glucuronate + N-acetylglucosamine  (lysosome)
   Genes: GUSB
   MetaNetX MNXR100163

Genes: HPSE2, HPSE, GNS, SGSH, HGSNAT, NAGLU, IDUA, KL, GUSB, IDS, HEXB, HEXD, HEXA

Subsystem: Heparan sulfate degradation